One subsystem of bin.3.orig (franciscozorrilla/metaGEM), a genome-scale metabolic model of an organism or community that the file does not name: 8 reactions and 2 genes.
The model file names no subsystems; reactions are grouped by the subsystem or pathway that their identifiers have in BiGG, VMH, KEGG or MetaCyc, so a group may be only a fragment of its pathway.

1. Acetyl-CoA C-acetyltransferase, EC 2.3.1.9
   2 Acetyl-CoA ⇌ Acetoacetyl-CoA + CoA  (cytosol)
   Genes: NODE_106_length_12530_cov_3_572505

2. Acetyl-CoA C-acyltransferase (butanoyl-CoA) (r), EC 2.3.1.9
   Acetyl-CoA + Butanoyl-CoA ⇌ 3-Oxohexanoyl-CoA + CoA  (cytosol)
   Genes: NODE_106_length_12530_cov_3_572505

3. Acyl-CoA dehydrogenase (butanoyl-CoA), EC 1.3.99.3
   Butanoyl-CoA + FAD ⇌ Crotonoyl-CoA + FADH2  (cytosol)
   Genes: NODE_565_length_4862_cov_3_274808

4. Acyl-CoA dehydrogenase (hexanoyl-CoA), EC 1.3.99.3
   FAD + Hexanoyl-CoA (n-C6:0CoA) ⇌ FADH2 + Trans-Hex-2-enoyl-CoA  (cytosol)
   Genes: NODE_565_length_4862_cov_3_274808

5. Acyl-CoA dehydrogenase (decanoyl-CoA), EC 1.3.99.3
   Decanoyl-CoA (n-C10:0CoA) + FAD ⇌ Trans-Dec-2-enoyl-CoA + FADH2  (cytosol)
   Genes: NODE_565_length_4862_cov_3_274808

6. Acyl-CoA dehydrogenase (tetradecanoyl-CoA), EC 1.3.99.3
   FAD + Tetradecanoyl-CoA (n-C14:0CoA) ⇌ FADH2 + Trans-Tetradec-2-enoyl-CoA  (cytosol)
   Genes: NODE_565_length_4862_cov_3_274808

7. Acyl-CoA dehydrogenase (hexadecanoyl-CoA), EC 1.3.99.3
   FAD + Palmitoyl-CoA (n-C16:0CoA) ⇌ FADH2 + Trans-Hexadec-2-enoyl-CoA  (cytosol)
   Genes: NODE_565_length_4862_cov_3_274808

8. Acyl-CoA dehydrogenase (octadecanoyl-CoA)
   FAD + Stearoyl-CoA (n-C18:0CoA) ⇌ FADH2 + Trans-Octadec-2-enoyl-CoA  (cytosol)
   Genes: NODE_565_length_4862_cov_3_274808

Subsystem: Membrane Lipid Metabolism